One subsystem of AGORA2 Campylobacter coli 59 2, a genome-scale metabolic model of Campylobacter coli 59 2, version 2.01: 8 reactions and 9 genes.

1. S-Alkyl-L-cysteine S-oxide alkyl-sulfenate-lyase
   S-Alkyl-L-cysteine S-oxide <=> 2-aminoacrylic acid + Alkyl sulfenate  (cytosol)
   Genes: WP_002810434.1 or CCO6_RS08945

2. thiol-containing-reductant:hydroperoxide oxidoreductase
   2 Aryl thiol + Hydroperoxide <=> Water + alcohol + Oxidized thiol-containing reductant (R-S-S-R)  (cytosol)
   Genes: bcp [WP_002778035.1]

3. 2-mercaptoethanesulfonate,acetoacetate:NADP+ oxidoreductase
   Acetoacetate + Coenzyme M + Nicotinamide adenine dinucleotide phosphate <=> Carbon dioxide + Nicotinamide adenine dinucleotide phosphate - reduced + 2-(2-Oxopropylthio)ethanesulfonate  (cytosol)
   Genes: WP_002818502.1

4. Sulfoacetaldehyde acetyltransferase, EC 2.3.3.15
   hydrogenphosphate + Sulfoacetaldehyde => Acetyl phosphate + proton + Sulfite  (cytosol)
   Genes: WP_002818401.1 or CCO6_RS07690

5. AMP,sulfite:(FAD) oxidoreductase, EC 1.8.99.2
   AMP + Flavin adenine dinucleotide oxidized + 2 proton + Sulfite <=> 5-adenylyl sulfate(2-) + Flavin adenine dinucleotide reduced  (cytosol)

6. sulfite reductase (NADPH2), EC 1.8.1.2
   5 proton + 3 Nicotinamide adenine dinucleotide phosphate - reduced + Sulfite => 3 Water + Hydrogen sulfide + 3 Nicotinamide adenine dinucleotide phosphate  (cytosol)

7. Thiosulfate thiol sulfurtransferase
   2 Reduced glutathione + thiosulfate(2-) <=> Oxidized glutathione + Hydrogen sulfide + Sulfite  (cytosol)
   Genes: CCO6_RS01380

8. Thioredoxin reductase (EC 1.8.1.9)
   proton + Nicotinamide adenine dinucleotide phosphate - reduced + Oxidized thioredoxin <=> Nicotinamide adenine dinucleotide phosphate + Reduced thioredoxin  (cytosol)
   Genes: CCO6_RS06715 or CCO6_RS02950

Genes: WP_002810434.1, CCO6_RS08945, bcp, WP_002818502.1, WP_002818401.1, CCO6_RS07690, CCO6_RS06715, CCO6_RS02950, CCO6_RS01380

Subsystem: Sulfur metabolism